One subsystem of AGORA2 Enterococcus faecium 7330381 1, a genome-scale metabolic model of Enterococcus faecium 7330381 1, version 2.01: 9 reactions and 8 genes.

reaction | equation | compartment | EC | gene rule | PMID
1,4-beta-D-Glucan glucohydrolase | cellobiose + H2O → 2 D-glucose | cytosol | 3.2.1.21 | SE5_RS07090 or SE5_RS11410 or SE5_RS03605 | -
beta-glucosidase (methyl-alpha-D-glucoside) | H2O + alpha-Methyl-D-glucoside ⇌ D-glucose + methanol | cytosol | 3.2.1.21 | SE5_RS03605 or SE5_RS11410 or SE5_RS07090 | -
beta-glucosidase | H2O + beta-Methylglucoside ⇌ D-glucose + methanol | cytosol | 3.2.1.21 | SE5_RS07090 or SE5_RS11410 or SE5_RS03605 | -
Maltose phosphorylase | Maltose + phosphate ⇌ beta D-Glucose 1-phosphate + D-glucose | cytosol | 2.4.1.8 | (SE5_RS06120 or SE5_RS09385) and (SE5_RS06120 or SE5_RS09385) | -
alpha,alpha-Trehalose:orthophosphate beta-D-glucosyltransferase | phosphate + Trehalose ⇌ beta D-Glucose 1-phosphate + D-glucose | cytosol | 2.4.1.64 | (SE5_RS09385 or SE5_RS06120) and (SE5_RS06120 or SE5_RS09385) | -
Alpha-Glucosidase | H2O + Maltose → 2 D-glucose | cytosol | 3.2.1.20 | SE5_RS13045 | -
maltose-6-phosphate hydrolase | H2O + Maltose 6-phosphate → D-Glucose 6-phosphate + D-glucose | cytosol | 3.2.1.122 | - | -
maltose O-acetyltransferase | Acetyl-CoA + Maltose ⇌ Acetyl-maltose + CoA | cytosol | 2.3.1.79 | SE5_RS05390 | -
trehalose-6-phosphate hydrolase | H2O + alpha,alpha-Trehalose 6-phosphate → D-Glucose 6-phosphate + D-glucose | cytosol | 3.2.1.93 | SE5_RS06310 | -

Subsystem: Starch and sucrose metabolism